One subsystem of Rubrobacter_xylanophilus_DSM_9941_SEED_model (yw595/SEED), a genome-scale metabolic model of Rubrobacter xylanophilus DSM 9941: 9 reactions and 11 genes.

reaction | equation | compartment | EC | gene rule | PMID
(S)-3-Hydroxy-3-methylglutaryl-CoA hydro-lyase | HMG-CoA <=> H2O + 3-Methylglutaconyl-CoA | cytosol | 4.2.1.18 | peg.1608 | -
3-Methylcrotonoyl-CoA:carbon-dioxide ligase (ADP-forming) | ATP + H2CO3 + Dimethylacryloyl-CoA <=> ADP + Phosphate + H+ + 3-Methylglutaconyl-CoA | cytosol | 6.4.1.4 | peg.1553 and peg.1554 | -
L-Leucine:2-oxoglutarate aminotransferase | 2-Oxoglutarate + L-Leucine <=> L-Glutamate + 4MOP | cytosol | 2.6.1.6 | peg.2736 | -
rxn07432 | TPP + H+ + 4MOP => CO2 + 3-Methyl-1-hydroxybutyl-TPP | cytosol | 1.2.4.4 | peg.2180 and peg.2181 | -
rxn07433 | Lipoamide + 3-Methyl-1-hydroxybutyl-TPP <=> TPP + S-(3-Methylbutanoyl)-dihydrolipoamide-E | cytosol | 1.2.4.4 | peg.2180 and peg.2181 | -
L-leucine:NAD+ oxidoreductase(deaminating) | H2O + NAD + L-Leucine <=> NADH + NH3 + H+ + 4MOP | cytosol | 1.4.1.9 | peg.2168 | -
(S)-3-Hydroxy-3-methylglutaryl-CoA acetoacetate-lyase | HMG-CoA <=> Acetyl-CoA + Acetoacetate | cytosol | 4.1.3.4 | peg.1549 | -
Acetoacetate:CoA ligase (AMP-forming) | ATP + CoA + H+ + Acetoacetate => PPi + AMP + Acetoacetyl-CoA | cytosol | 6.2.1.16 | (peg.1436) or (peg.2049) | -
3-Methylbutanoyl-CoA:(acceptor) 2,3-oxidoreductase | FAD + Isovaleryl-CoA <=> FADH2 + Dimethylacryloyl-CoA | cytosol | 1.3.99.3 | peg.1558 | -

Subsystem: Leucine Degradation and HMG-CoA Metabolism